Mycolic acid biosynthesis - Dactylosporangium vinaceum NRRL B-16293
KEGG pathway dmat00074
Organism: Dactylosporangium vinaceum NRRL B-16293 (Prokaryotes > Bacteria > Actinomycetota > Dactylosporangium)
Projected from a reference pathway through KEGG orthologs, so not all of it need apply to this organism.
Class: Metabolism > Lipid metabolism

Reactions
* Acetyl-CoA => Malonyl-CoA. ATP + Acetyl-CoA + HCO3- <=> ADP + Orthophosphate + Malonyl-CoA (R00742, EC 6.4.1.2). Catalysed by acetyl-CoA/propionyl-CoA/long-chain acyl-CoA carboxylase, biotin carboxylase, biotin carboxyl carrier protein: Dmats_04470.
* Malonyl-CoA + Acyl-carrier protein => Malonyl-[acyl-carrier protein]. Malonyl-CoA + Acyl-carrier protein <=> CoA + Malonyl-[acyl-carrier protein] (R01626, EC 2.3.1.39). Catalysed by [acyl-carrier-protein] S-malonyltransferase: Dmats_26300, Dmats_26305, Dmats_39820.
* Long-chain trans-2-enoyl-[acyl-carrier protein] => Long-chain acyl-[acyl-carrier protein]. Long-chain acyl-[acyl-carrier protein] + NAD+ <=> Long-chain trans-2-enoyl-[acyl-carrier protein] + NADH + H+ (R13261, EC 1.3.1.118). Catalysed by meromycolic acid enoyl-[acyl-carrier protein] reductase: fabI (Dmats_10120).
* Very-long-chain 3-oxoacyl-[acyl-carrier protein] => Very-long-chain (3R)-3-hydroxyacyl-[acyl-carrier protein]. Very-long-chain (3R)-3-hydroxyacyl-[acyl-carrier protein] + NADP+ <=> Very-long-chain 3-oxoacyl-[acyl-carrier protein] + NADPH + H+ (R13263, EC 1.1.1.-). Catalysed by meromycolic acid 3-oxoacyl-[acyl-carrier protein] reductase: fabG (Dmats_10115).
* Very-long-chain trans-2-enoyl-[acyl-carrier protein] => Very-long-chain acyl-[acyl-carrier protein]. Very-long-chain acyl-[acyl-carrier protein] + NAD+ <=> Very-long-chain trans-2-enoyl-[acyl-carrier protein] + NADH + H+ (R13265, EC 1.3.1.118). Catalysed by meromycolic acid enoyl-[acyl-carrier protein] reductase: fabI.
* Ultra-long-chain mono-unsaturated 3-oxo-fatty acyl-[acyl-carrier protein] => Ultra-long-chain mono-unsaturated (3R)-3-hydroxyacyl-[acyl-carrier protein]. Ultra-long-chain mono-unsaturated (3R)-3-hydroxyacyl-[acyl-carrier protein] + NADP+ <=> Ultra-long-chain mono-unsaturated 3-oxo-fatty acyl-[acyl-carrier protein] + NADPH + H+ (R13267, EC 1.1.1.-). Catalysed by meromycolic acid 3-oxoacyl-[acyl-carrier protein] reductase: fabG.
* Ultra-long-chain mono-unsaturated trans-2-enoyl-[acyl-carrier protein] => Ultra-long-chain mono-unsaturated acyl-[acyl-carrier protein]. Ultra-long-chain mono-unsaturated acyl-[acyl-carrier protein] + NAD+ <=> Ultra-long-chain mono-unsaturated trans-2-enoyl-[acyl-carrier protein] + NADH + H+ (R13269, EC 1.3.1.118). Catalysed by meromycolic acid enoyl-[acyl-carrier protein] reductase: fabI.
* Ultra-long-chain di-unsaturated 3-oxo-fatty acyl-[acyl-carrier protein] => Ultra-long-chain di-unsaturated (3R)-3-hydroxyacyl-[acyl-carrier protein]. Ultra-long-chain di-unsaturated (3R)-3-hydroxyacyl-[acyl-carrier protein] + NADP+ <=> Ultra-long-chain di-unsaturated 3-oxo-fatty acyl-[acyl-carrier protein] + NADPH + H+ (R13271, EC 1.1.1.-). Catalysed by meromycolic acid 3-oxoacyl-[acyl-carrier protein] reductase: fabG.
* Ultra-long-chain di-unsaturated trans-2-enoyl-[acyl-carrier protein] => Ultra-long-chain di-unsaturated acyl-[acyl-carrier protein]. Ultra-long-chain di-unsaturated acyl-[acyl-carrier protein] + NAD+ <=> Ultra-long-chain di-unsaturated trans-2-enoyl-[acyl-carrier protein] + NADH + H+ (R13273, EC 1.3.1.118). Catalysed by meromycolic acid enoyl-[acyl-carrier protein] reductase: fabI.
* Very-long-chain acyl-CoA => Very-long-chain alpha-carboxyacyl-CoA. ATP + Very-long-chain acyl-CoA + HCO3- <=> ADP + Orthophosphate + Very-long-chain alpha-carboxyacyl-CoA (R13256, EC 6.4.1.-). Catalysed by acetyl-CoA/propionyl-CoA/long-chain acyl-CoA carboxylase, biotin carboxylase, biotin carboxyl carrier protein: Dmats_04470; propionyl-CoA/long-chain acyl-CoA carboxylase carboxyl transferase subunit: Dmats_04510.
* Apo-[acyl-carrier protein] => Acyl-carrier protein. CoA + Apo-[acyl-carrier protein] <=> Adenosine 3',5'-bisphosphate + Acyl-carrier protein (R01625, EC 2.7.8.7). Catalysed by enterobactin synthetase component D / holo-[acyl-carrier protein] synthase: Dmats_26180.

Other genes on the map
* Dmats_22775: acyl-ACP desaturase [K03921; EC 1.14.19.2, 1.14.19.11, 1.14.19.26]
